C_beijerinckii_13821 (DriesClose/Validation-PaRMMoSaHN): L-lysine biosynthesis III
Organism: an organism or community that the file does not name
6 reactions and 8 genes.

1. meso-2,6-diaminoheptanedioate carboxy-lyase (L-lysine-forming) (rxn00313_c0), EC 4.1.1.20
   H+ + meso-2,6-Diaminopimelate => CO2 + L-Lysine  (cytosol)
   Genes: EGBHEG_07155

2. ATP:L-aspartate 4-phosphotransferase (rxn00337_c0), EC 2.7.2.4
   ATP + L-Aspartate <=> ADP + 4-Phospho-L-aspartate  (cytosol)
   Genes: EGBHEG_19725

3. L-Aspartate-4-semialdehyde:NADP+ oxidoreductase (phosphorylating) (rxn01643_c0), EC 1.2.1.11
   Phosphate + NADP + L-Aspartate4-semialdehyde <=> H+ + NADPH + 4-Phospho-L-aspartate  (cytosol)
   Genes: EGBHEG_00225 or EGBHEG_25425

4. L-Aspartate-4-semialdehyde hydro-lyase (adding pyruvate and cyclizing) (rxn01644_c0), EC 4.3.3.7, 4.2.1.52
   Pyruvate + L-Aspartate4-semialdehyde => H2O + H+ + (2S,4S)-4-Hydroxy-2,3,4,5-tetrahydrodipicolinate  (cytosol)
   Genes: EGBHEG_00220 or EGBHEG_06380 or EGBHEG_07210

5. 2,3,4,5-Tetrahydrodipicolinate:NAD+ oxidoreductase (rxn02928_c0), EC 1.17.1.8, 1.3.1.26
   H+ + NADH + (2S,4S)-4-Hydroxy-2,3,4,5-tetrahydrodipicolinate => H2O + NAD + tetrahydrodipicolinate  (cytosol)
   Genes: EGBHEG_00215

6. 2,3,4,5-Tetrahydrodipicolinate:NADP+ oxidoreductase (rxn02929_c0), EC 1.17.1.8, 1.3.1.26
   H+ + NADPH + (2S,4S)-4-Hydroxy-2,3,4,5-tetrahydrodipicolinate => H2O + NADP + tetrahydrodipicolinate  (cytosol)
   Genes: EGBHEG_00215

Genes: EGBHEG_07155, EGBHEG_19725, EGBHEG_00225, EGBHEG_25425, EGBHEG_00220, EGBHEG_06380, EGBHEG_07210, EGBHEG_00215